2702.338 (emmamglass/bacterialvaginosis_interactions): Transport
Organism: Gardnerella vaginalis
61 reactions.
The model file names no subsystems; reactions are grouped by the subsystem or pathway that their identifiers have in BiGG, VMH, KEGG or MetaCyc, so a group may be only a fragment of its pathway.

1. Tetrathionate Reductase (rxn13752_c)
   Tetrathionate [extracellular] + methymenaquinol 7 [extracellular] <-> methylmenaquinone 7 [cytosol] + 2 H2S2O3 [cytosol]

2. Co(III) Reductase: S. oneidensis (rxn13679_c)
   methymenaquinol 7 [extracellular] + 2 Co3+ [extracellular] <-> 2 H+ [cytosol] + 2 Co2+ [cytosol] + methylmenaquinone 7 [cytosol]

3. citrate transport in via Co complex (rxn05522_c)
   H+ [extracellular] + Citrate [extracellular] + Co2+ [extracellular] <-> H+ [cytosol] + Citrate [cytosol] + Co2+ [cytosol]

4. JM_Cre_733 (rxn34088_c)
   Oxaloacetate [extracellular] + H+ [extracellular] + Citrate [extracellular] <-> Citrate [cytosol] + Oxaloacetate [cytosol] + H+ [cytosol]

5. Sulfite Reductase (methylmenaquinone) (rxn13746_c)
   Sulfite [extracellular] + 3 methymenaquinol 7 [extracellular] <-> 3 H2O [cytosol] + H2S [cytosol] + 3 methylmenaquinone 7 [cytosol]

6. Fe (III) Reductase (methylmenaquinone 7: 2H per 2 e-) (rxn13703_c)
   2 fe3 [extracellular] + methymenaquinol 7 [extracellular] <-> 2 Fe2+ [cytosol] + 2 H+ [cytosol] + methylmenaquinone 7 [cytosol]

7. dAMP transport via diffusion (extracellular to periplasm) (rxn08303_c)
   dAMP [extracellular] <-> dAMP [cytosol]

8. Trans-Rxnavi-26433.Ce.Brachyexp.Cpd0-1133_Cpd0-1133 (rxn29456_c)
   Celloheptaose [extracellular] <-> Celloheptaose [cytosol]

9. catechol transport via diffusion ( periplasm) (rxn12790_c)
   Catechol [extracellular] <-> Catechol [cytosol]

10. Transport of dethiobiotin, mitochondrial (rxn13121_c)
   Dethiobiotin [extracellular] <-> Dethiobiotin [cytosol]

11. fatty acid peroxisomal transport (rxn09842_c)
   tetracosanoate [extracellular] <-> tetracosanoate [cytosol]

12. Fructoselysine transport via proton symport (periplasm) (rxn08533_c)
   fructoselysine [extracellular] + H+ [extracellular] <-> fructoselysine [cytosol] + H+ [cytosol]

13. fructoselysine transporter via diffusion (extracellular) (rxn08534_c)
   fructoselysine [extracellular] <-> fructoselysine [cytosol]

14. fatty acid peroxisomal transport via ABC system (rxn09851_c)
   Tetradecenoyl-CoA [extracellular] + H2O [extracellular] + ATP [cytosol] <-> Tetradecenoyl-CoA [cytosol] + ADP [cytosol] + Phosphate [cytosol] + H+ [cytosol]

15. Acyl-[acyl-carrier-protein] transporter, mitochondrial (rxn13152_c)
   Acetyl-ACP [extracellular] <-> Acetyl-ACP [cytosol]

16. squalene endoplamic reticular transport (rxn09639_c)
   Supraene [extracellular] <-> Supraene [cytosol]

17. Dipeptide transport (ala-leu) (rxn30267_c)
   L-ala-L-leu [extracellular] <-> L-ala-L-leu [cytosol]

18. magnesium transport in/out via permease (no H+) (rxn05616_c), EC 1.A.35.-.-
   Mg [extracellular] <-> Mg [cytosol]

19. Acyl-[acyl-carrier-protein] transporter, mitochondrial (rxn13157_c)
   hexadecanoyl-acp [extracellular] <-> hexadecanoyl-acp [cytosol]

20. Mitochondrial thiamine pyrophosphate carrier 1 (rxn13096_c)
   TPP [extracellular] <-> TPP [cytosol]

21. Intracellular_FADH2_transport (rxn31570_c)
   FADH2 [extracellular] <-> FADH2 [cytosol]

22. sulfite transport via diffusion (extracellular to periplasm) (rxn09260_c)
   Sulfite [extracellular] <-> Sulfite [cytosol]

23. all-trans-Octaprenyl diphosphate (rxn33646_c)
   Farnesylfarnesylgeraniol [extracellular] <-> Farnesylfarnesylgeraniol [cytosol]

24. calcium (Ca+2) transport via diffusion (extracellular to periplasm) (rxn08186_c)
   Ca2+ [extracellular] <-> Ca2+ [cytosol]

25. 5-Methyltetrahydrofolate mitochondrial transport via diffusion (rxn09789_c)
   5-Methyltetrahydrofolate [extracellular] <-> 5-Methyltetrahydrofolate [cytosol]

26. UDP-N-acetyl-D-glucosamine transport via diffusion (extracellular to periplasm) (rxn09342_c)
   UDP-N-acetylglucosamine [extracellular] <-> UDP-N-acetylglucosamine [cytosol]

27. sphinganine 1-phosphate transport (rxn32535_c)
   Sphinganine 1-phosphate [extracellular] <-> Sphinganine 1-phosphate [cytosol]

28. D-alanyl-D-alanine (DalaDala) transport via diffusion (extracellular to periplasm) (rxn08099_c)
   Ala-Ala [extracellular] <-> Ala-Ala [cytosol]

29. farnesyl diphosphate transport (mitochondrial) (rxn13290_c)
   Farnesyldiphosphate [extracellular] <-> Farnesyldiphosphate [cytosol]

30. Dipeptide transport (met-ala) (rxn30281_c)
   L-met-L-ala [extracellular] <-> L-met-L-ala [cytosol]

31. Dipeptide transport (ala-gln) (rxn30269_c)
   L-ala-L-gln [extracellular] <-> L-ala-L-gln [cytosol]

32. - (rxn32282_c)
   Malonyl-CoA [extracellular] <-> Malonyl-CoA [cytosol]

33. L-Prolinylglycine transport via diffusion (extracellular to periplasm) (rxn09190_c)
   L-Prolinylglycine [extracellular] <-> L-Prolinylglycine [cytosol]

34. manganese transport in via permease (no H+) (rxn08947_c)
   Mn2+ [extracellular] <-> Mn2+ [cytosol]

35. Chloride/Proton Antiport (rxn08233_c)
   2 Cl- [extracellular] + H+ [extracellular] <-> H+ [cytosol] + 2 Cl- [cytosol]

36. 3-Methyl-2-oxopentanoate transport, diffusion, mitochondrial (rxn09798_c)
   3MOP [extracellular] <-> 3MOP [cytosol]

37. TRANS-RXN0-480.cp (rxn29220_c)
   Selenocysteine [extracellular] <-> Selenocysteine [cytosol]

38. Oxaloacetate Decarboxylase (na pump) (rxn30509_c)
   Oxaloacetate [extracellular] + H+ [extracellular] + 2 Na+ [extracellular] <-> CO2 [cytosol] + Pyruvate [cytosol] + 2 Na+ [cytosol]

39. Dipeptide transport (ala-his) (rxn30265_c)
   L-ala-L-his [extracellular] <-> L-ala-L-his [cytosol]

40. TRANS-RXN0-479.cp (rxn29219_c)
   Selenite [extracellular] + H2O [extracellular] + ATP [cytosol] <-> ADP [cytosol] + Phosphate [cytosol] + H+ [cytosol] + Selenite [cytosol]

41. LalaDgluMdapDala (pentapeptide) transport via diffusion (extracellular to periplasm) (rxn08009_c)
   L-alanine-D-glutamate-meso-2,6-diaminoheptanedioate-D-alanine [extracellular] <-> L-alanine-D-glutamate-meso-2,6-diaminoheptanedioate-D-alanine [cytosol]

42. 3-methyl-2-oxobutanoate transport, diffusion, mitochondrial (rxn09799_c)
   3-Methyl-2-oxobutanoate [extracellular] <-> 3-Methyl-2-oxobutanoate [cytosol]

43. Cotransport of L-cysteine and H+ (rxn47074_c)
   2 H+ [extracellular] + 2 L-Cysteine [extracellular] <-> 2 H+ [cytosol] + 2 L-Cysteine [cytosol]

44. Trans-Rxnbwi-115637.Ce.Maizeexp.Trp_Trp (rxn05663_c), EC 2.A.3.1.-
   L-Tryptophan [extracellular] + H+ [extracellular] <-> L-Tryptophan [cytosol] + H+ [cytosol]

45. glucose transport via diffusion (extracellular to periplasm) (rxn08617_c)
   D-Glucose [extracellular] <-> D-Glucose [cytosol]

46. Cotransport of L-phenylalanine and H+ (rxn40745_c)
   2 L-Phenylalanine [extracellular] + 2 H+ [extracellular] <-> 2 L-Phenylalanine [cytosol] + 2 H+ [cytosol]

47. L-Lysine Transport Out Via Proton Antiport Reversible (rxn05305_c)
   L-Lysine [extracellular] + H+ [extracellular] <-> L-Lysine [cytosol] + H+ [cytosol]

48. Cotransport of L-serine and H+ (rxn42988_c)
   2 L-Serine [extracellular] + 2 H+ [extracellular] <-> 2 L-Serine [cytosol] + 2 H+ [cytosol]

49. L-tyrosine transport via diffusion (extracellular to periplasm) (rxn09339_c)
   L-Tyrosine [extracellular] <-> L-Tyrosine [cytosol]

50. Cotransport of L-methionine and H+ (rxn47471_c)
   2 L-Methionine [extracellular] + 2 H+ [extracellular] <-> 2 L-Methionine [cytosol] + 2 H+ [cytosol]

51. L-Valine Transport In Via Sodium Symport (rxn05242_c)
   L-Valine [extracellular] + Na+ [extracellular] <-> L-Valine [cytosol] + Na+ [cytosol]

52. Cotransport of L-alanine and H+ (rxn47859_c)
   2 L-Alanine [extracellular] + 2 H+ [extracellular] <-> 2 L-Alanine [cytosol] + 2 H+ [cytosol]

53. Cotransport of L-leucine and H+ (rxn46214_c)
   2 H+ [extracellular] + 2 L-Leucine [extracellular] <-> 2 H+ [cytosol] + 2 L-Leucine [cytosol]

54. Cotransport of L-histidine and H+ (rxn44825_c)
   2 H+ [extracellular] + 2 L-Histidine [extracellular] <-> 2 H+ [cytosol] + 2 L-Histidine [cytosol]

55. sodium independent glutamine/arginine exchange (rxn27379_c)
   L-Arginine [extracellular] + L-Glutamine [extracellular] <-> L-Arginine [cytosol] + L-Glutamine [cytosol]

56. Trans-Rxnbwi-115362.Ce.Maizeexp.Asn_Asn (rxn05220_c)
   L-Asparagine [extracellular] <-> L-Asparagine [cytosol]

57. - (rxn32502_c)
   L-Glutamate [extracellular] + L-Proline [extracellular] <-> L-Glutamate [cytosol] + L-Proline [cytosol]

58. Cotransport of L-glycine and H+ (rxn42058_c)
   2 Glycine [extracellular] + 2 H+ [extracellular] <-> 2 Glycine [cytosol] + 2 H+ [cytosol]

59. L-Isoleucine Transport In Via Sodium Symport (rxn05241_c)
   L-Isoleucine [extracellular] + Na+ [extracellular] <-> L-Isoleucine [cytosol] + Na+ [cytosol]

60. Aspartate:Na+ symporter (rxn34357_c)
   L-Aspartate [extracellular] + Na+ [extracellular] <-> L-Aspartate [cytosol] + Na+ [cytosol]

61. Trans-Rxnbwi-115637.Ce.Maizeexp.Thr_Thr (rxn05300_c)
   H+ [extracellular] + L-Threonine [extracellular] <-> H+ [cytosol] + L-Threonine [cytosol]